Pyrimidine catabolism in Comamonas testosteroni
Subsystem of Comamonas testosteroni S28 (Dengtongchu/Genome-metabolic-model), a genome-scale metabolic model of Comamonas testosteroni. It holds 5 reactions and 4 genes.
The model file names no subsystems; reactions are grouped by the subsystem or pathway that their identifiers have in BiGG, VMH, KEGG or MetaCyc, so a group may be only a fragment of its pathway.

- 5,6-Dihydrothymine + H2O => 3-Ureidoisobutyrate + H+ in the cytosol. Dihydropyrimidinase (dihydrothymine) (EC 3.5.2.2), encoded by NODE_4_length_520246_cov_54_183304_136. Rhea 37335, 37336; MetaNetX MNXR97433.
- 3-Ureidoisobutyrate + H2O + 2 H+ => D-3-Amino-isobutanoate + CO2 + Ammonium in the cytosol. Beta-ureidopropionase (D-3-amino-isobutanoate forming), encoded by NODE_3_length_556837_cov_78_686159_304. MetaNetX MNXR96346.
- 5,6-dihydrouracil + NADP+ <=> H+ + NADPH + Uracil in the cytosol. Dihydrouracil dehydrogenase (NADP) (EC 1.3.1.2), encoded by NODE_21_length_42223_cov_48_799117_26. Rhea 18093, 18094; KEGG R00978; MetaNetX MNXR97814.
- 5,6-Dihydrothymine + NADP+ <=> H+ + NADPH + Thymine in the cytosol. Dihydrothymin dehydrogenase (NADP) (EC 1.3.1.2), encoded by NODE_21_length_42223_cov_48_799117_26. MetaNetX MNXR97815.
- N-Carbamoyl-beta-alanine + H2O + 2 H+ => Beta-Alanine + CO2 + Ammonium in the cytosol. B-ureidopropionase (EC 3.5.1.6), encoded by NODE_26_length_9541_cov_46_330333_4. Rhea 11184, 11185; KEGG R00905; MetaNetX MNXR96347.

Genes: NODE_3_length_556837_cov_78_686159_304, NODE_4_length_520246_cov_54_183304_136, NODE_21_length_42223_cov_48_799117_26, NODE_26_length_9541_cov_46_330333_4